Pyruvate metabolism in an organism or community that the file does not name
Subsystem of SRR9222086.asm1 (Gibbons-Lab/2021_microbiome_course_data), a genome-scale metabolic model of an organism or community that the file does not name. It holds 9 reactions and 9 genes.
The model file names no subsystems; reactions are grouped by the subsystem or pathway that their identifiers have in BiGG, VMH, KEGG or MetaCyc, so a group may be only a fragment of its pathway.

- Acetate + ATP + CoA → Acetyl-CoA + AMP + Diphosphate in the cytosol. Acetyl-CoA synthetase (EC 6.2.1.1), encoded by k141_7_50.
- Acetaldehyde + CoA + NAD+ ⇌ Acetyl-CoA + H+ + NADH in the cytosol. Acetaldehyde dehydrogenase (acetylating) (EC 1.2.1.10), encoded by k141_144_11 or k141_74_15.
- L-Lactaldehyde + NAD+ ⇌ H+ + Methylglyoxal + NADH in the cytosol. Alcohol dehydrogenase (L-lactaldehyde) (EC 1.1.1.21, 1.1.1.6, 1.1.1.78), no gene assigned.
- Ethanol + NAD+ ⇌ Acetaldehyde + H+ + NADH in the cytosol. Alcohol dehydrogenase (ethanol) (EC 1.1.1.1, 1.1.1.71), encoded by k141_144_11 or k141_74_15.
- Acetol cytosol + H+ + NADPH → (S)-Propane-1,2-diol + NADP+ in the cytosol. Aldose reductase (acetol), encoded by k141_144_11 or k141_4_50.
- Reduced glutathione + D-Lactaldehyde + NAD+ ⇌ H+ + (R)-S-Lactoylglutathione + NADH in the cytosol. D-Lactaldehyde NAD+ oxidoreductase (glutathione-formylating), no gene assigned.
- L-Lactate ⇌ D-Lactate in the cytosol. Lactate racemase (EC 5.1.2.1), encoded by k141_198_54 or k141_228_21.
- D-Lactate + NAD+ ⇌ H+ + NADH + Pyruvate in the cytosol. D-lactate dehydrogenase (EC 1.1.1.28), encoded by k141_124_13 or k141_226_3.
- ATP [cytosol] + H2O [cytosol] + Sodium [cytosol] → ADP [cytosol] + H+ [cytosol] + Sodium [extracellular space] + Phosphate [cytosol]. Sodium transport out via ABC system (EC 3.6.3.15, 3.6.3.7), encoded by k141_4_23.